KBase model GCF_000185805.1: Thiamine metabolism
Organism: Thermovibrio ammonificans HB-1
5 reactions and 4 genes.
The model file names no subsystems; reactions are grouped by the subsystem or pathway that their identifiers have in BiGG, VMH, KEGG or MetaCyc, so a group may be only a fragment of its pathway.

- ATP + Toxopyrimidine ⇌ ADP + H+ + 4-Amino-5-phosphomethyl-2-methylpyrimidine in the cytosol. ATP:4-amino-5-hydroxymethyl-2-methylpyrimidine 5-phosphotransferase (EC 2.7.1.49), encoded by THEAM_RS09465.
- ATP + H+ + 4-Amino-5-phosphomethyl-2-methylpyrimidine ⇌ ADP + 4-Amino-2-methyl-5-diphosphomethylpyrimidine in the cytosol. ATP:4-amino-2-methyl-5-phosphomethylpyrimidine phosphotransferase (EC 2.7.4.7), encoded by THEAM_RS09465.
- 4-Methyl-5--2-phosphoethyl-thiazole + 4-Amino-2-methyl-5-diphosphomethylpyrimidine ⇌ PPi + Thiamine phosphate in the cytosol. 2-methyl-4-amino-5-hydroxymethylpyrimidine-diphosphate:4-methyl-5-(2-phosphoethyl)-thiazole 2-methyl-4-aminopyridine-5-methenyltransferase (EC 2.5.1.3), encoded by THEAM_RS03015.
- ATP + H+ + Thiamine phosphate ⇌ ADP + TPP in the cytosol. ATP:thiamin-phosphate phosphotransferase (EC 2.7.4.16), encoded by THEAM_RS04970.
- Pyruvate + H+ + Glyceraldehyde3-phosphate → CO2 + 1-deoxy-D-xylulose5-phosphate in the cytosol. 1-Deoxy-D-xylulose-5-phosphate pyruvate-lyase (carboxylating) (EC 2.2.1.7), encoded by THEAM_RS00055.